Glycine, serine, alanine, and threonine metabolism in Enterobacter cloacae subsp cloacae ATCC 13047
Subsystem of AGORA2 Enterobacter cloacae subsp cloacae ATCC 13047, a genome-scale metabolic model of Enterobacter cloacae subsp cloacae ATCC 13047, version 2.01. It holds 27 reactions and 53 genes.

- 3,4-Dihydroxypyridine + O-Acetyl-L-serine <-> 3-(3,4-Dihydroxypyridin-1-yl)-L-alanine + Acetate + 2 H+ in the cytosol. O3-Acetyl-L-serine acetate-lyase (adding 3,4-dihydroxypyridin-1-yl), encoded by ECL_03360.
- O-Acetyl-L-serine + Pyrazole <-> Acetate + beta-Pyrazol-1-ylalanine + H+ in the cytosol. O3-acetyl-L-serine:pyrazole 1-(2-amino-2-carboxyethyl)transferase, encoded by YP_003612109.1.
- L-aspartate + ATP -> 4-Phospho-L-aspartate + ADP in the cytosol. aspartate kinase, irreversible, encoded by 716541.4.1081.peg or 716541.4.5171.peg or 716541.4.563.peg.
- L-Aspartate 4-semialdehyde + NADP+ + phosphate <-> 4-Phospho-L-aspartate + H+ + NADPH in the cytosol. aspartate-semialdehyde dehydrogenase (EC 1.2.1.11), encoded by 716541.4.2361_2.peg or 716541.4.3826_2.peg or 716541.4.4940_2.peg.
- Choline + NAD+ -> betaine aldehyde + H+ + NADH in the cytosol. choline dehydrogenase (EC 1.1.1.-, 1.1.1.1), encoded by (ECL_03528 or YP_003613608.1 or ECL_03529 or ECL_03123) or (ECL_01908 or YP_003611315.1 or YP_003615075.1 or ECL_00006 or YP_003615113.1 or ECL_01635 or YP_003612368.1 or ECL_04598 or YP_003612411.1 or ECL_01998).
- betaine aldehyde + H2O + NAD+ -> glycine betaine + 2 H+ + NADH in the cytosol. betaine-aldehyde dehydrogenase (EC 1.2.1.8), encoded by YP_003613607.1 or ECL_03122.
- betaine aldehyde + H2O + NADP+ -> glycine betaine + 2 H+ + NADPH in the cytosol. betaine-aldehyde dehydrogenase (EC 1.2.1.8), encoded by YP_003613607.1 or ECL_03122.
- L-homoserine + NAD+ <-> L-Aspartate 4-semialdehyde + H+ + NADH in the cytosol. homoserine dehydrogenase (NADH) (EC 1.1.1.3), encoded by 716541.4.1081_1.peg or 716541.4.5171_1.peg.
- L-homoserine + NADP+ <-> L-Aspartate 4-semialdehyde + H+ + NADPH in the cytosol. homoserine dehydrogenase (NADPH) (EC 1.1.1.3), encoded by 716541.4.1081.peg or 716541.4.5171.peg.
- ATP + L-homoserine -> ADP + H+ + O-phosphonato-L-homoserine(2-) in the cytosol. homoserine kinase (EC 2.7.1.39), encoded by 716541.4.1082_6.peg.
- H2O + O-phosphonato-L-homoserine(2-) -> phosphate + L-threonine in the cytosol. Threonine Synthase (EC 4.2.3.1), encoded by 716541.4.1083.peg.
- L-threonine -> Acetaldehyde + Glycine in the cytosol. Threonine aldolase, encoded by 716541.4.2960.peg.
- Glycine + H+ + Lipoylprotein -> S-Aminomethyldihydrolipoylprotein + CO2 in the cytosol. glycine-cleavage complex (EC 1.4.4.2), encoded by ECL_04230.
- S-Aminomethyldihydrolipoylprotein + 5,6,7,8-Tetrahydrofolate -> Dihydrolipolprotein + 5,10-Methylenetetrahydrofolate + Ammonium in the cytosol. glycine cleavage complex (EC 2.1.2.10), encoded by (ECL_04231 and ECL_04232) or (YP_003614275.1 or ECL_03792).
- Dihydrolipolprotein + NAD+ -> H+ + Lipoylprotein + NADH in the cytosol. glycine-cleavage complex (EC 1.8.1.4), encoded by (ECL_00915 or YP_003611427.1) or (ECL_04230 and ECL_04231) or (unknown gene and ECL_04231 and unknown gene).
- Acetyl-CoA + Glycine -> L-2-amino-3-oxobutanoic acid + CoA in the cytosol. glycine C-acetyltransferase irreversible, encoded by 716541.4.436_4.peg.
- L-2-amino-3-oxobutanoic acid + H+ -> ammonioacetone + CO2 in the cytosol. L-2-amino-3-oxobutanoate decarboxylation (spontaneous) (EC 1.1.1.381), encoded by YP_003612668.1.
- ammonioacetone + H2O + O2 -> Hydrogen peroxide + methylglyoxal + Ammonium in the cytosol. Aminoacetone:Oxygen Oxidoreductase (Deaminating) (Flavin-Containing) (EC 1.4.3.21, 1.4.3.4, 1.4.3.6), encoded by ECL_02157.
- NAD+ + L-threonine -> L-2-amino-3-oxobutanoic acid + H+ + NADH in the cytosol. L-threonine dehydrogenase (EC 1.1.1.103), encoded by 716541.4.437.peg.
- L-threonine -> 2-Oxobutanoate + Ammonium in the cytosol. L-Threonine Deaminase (EC 4.3.1.19), encoded by 716541.4.4663_2.peg or 716541.4.5144_3.peg.
- 3-Phospho-D-glycerate + NAD+ <-> 3-phosphonatooxypyruvate(3-) + H+ + NADH in the cytosol. 3-Phospho-D-glycerateNAD+ 2-oxidoreductase (EC 1.1.1.95), encoded by 716541.4.4388.peg or 716541.4.5016.peg.
- 3-phosphonatooxypyruvate(3-) + L-glutamate -> 2-Oxoglutarate + O-Phospho-L-serine in the cytosol. Phosphoserine Transaminase (EC 2.6.1.52), encoded by 716541.4.2922_2.peg.
- H2O + O-Phospho-L-serine -> phosphate + L-serine in the cytosol. Phosphoserine Phosphatase (L-Serine) (EC 3.1.3.3), encoded by 716541.4.1065_4.peg or 716541.4.4054_6.peg or 716541.4.5011_4.peg.
- Hydrogen sulfide + L-serine -> L-cysteine + H2O in the cytosol. L-Serine hydro-lyase (adding homocysteine), encoded by YP_003612852.1 or ECL_02360.
- L-serine + 5,6,7,8-Tetrahydrofolate -> Glycine + H2O + 5,10-Methylenetetrahydrofolate in the cytosol. glycine hydroxymethyltransferase, encoded by 716541.4.4045.peg.
- Pyruvate + L-serine <-> L-alanine + 3-hydroxypyruvate in the cytosol. serine-pyruvate aminotransferase (EC 2.6.1.51), encoded by ECL_02650 and ECL_02650.
- D-serine -> Ammonium + Pyruvate in the cytosol. d_Serine deaminase (EC 4.3.1.18), encoded by ECL_00023.

Genes: ECL_02157, ECL_03360, YP_003612109.1, YP_003612668.1, 716541.4.2361_2.peg, 716541.4.3826_2.peg, 716541.4.4940_2.peg, 716541.4.1081.peg, 716541.4.5171.peg, 716541.4.563.peg, YP_003613607.1, ECL_03122, ECL_03528, YP_003613608.1, ECL_03529, ECL_03123, ECL_01908, YP_003611315.1, YP_003615075.1, ECL_00006, YP_003615113.1, ECL_01635, YP_003612368.1, ECL_04598, YP_003612411.1, ECL_01998, YP_003612852.1, ECL_02360, ECL_04230, ECL_04231, ECL_04232, YP_003614275.1, ECL_03792, ECL_00915, YP_003611427.1, 716541.4.4045.peg, 716541.4.436_4.peg, 716541.4.1081_1.peg, 716541.4.5171_1.peg, 716541.4.1082_6.peg, 716541.4.4388.peg, 716541.4.5016.peg, 716541.4.2922_2.peg, 716541.4.1065_4.peg, 716541.4.4054_6.peg, 716541.4.5011_4.peg, ECL_00023, ECL_02650, 716541.4.2960.peg, 716541.4.437.peg, 716541.4.4663_2.peg, 716541.4.5144_3.peg, 716541.4.1083.peg